1496.5982.PATRIC.KEGGprot.bhi (csbl/cdifficile_diet_interactions): Valine, leucine and isoleucine degradation
Organism: an organism or community that the file does not name
6 reactions and 3 genes.
The model file names no subsystems; reactions are grouped by the subsystem or pathway that their identifiers have in BiGG, VMH, KEGG or MetaCyc, so a group may be only a fragment of its pathway.
Identifiers like psyt:DSAG12_01122 are KEGG genes, often of other species, which seem to stand in for this genome's matching genes.

1. Isovaleryl-Coa Dehydrogenase, EC 1.3.8.4, 1.3.99.10, 1.3.99.3
   Isovaleryl-CoA + FAD <-> Dimethylacryloyl-CoA + FADH2  (cytosol)
   Genes: psyt:DSAG12_01122

2. (S)-Methylmalonate semialdehyde:NAD+ oxidoreductase, EC 1.2.1.3
   3-Oxo-2-methylpropanoate + H2O + NAD <-> Methylmalonate + NADH + 2 H+  (cytosol)
   Genes: cdc:CD196_2070

3. 3-methyl-2-oxobutanoate dehydrogenase, 4-Methyl-2-oxopentanoate transforming, EC 1.2.4.4
   4MOP + TPP + H+ <-> 3-Methyl-1-hydroxybutyl-TPP + CO2  (cytosol)
   Genes: vbs:EGM51_15505

4. 3-methyl-2-oxobutanoate dehydrogenase, 3-Methyl-2-oxopentanoate transforming, EC 1.2.4.4
   TPP + H+ + 3MOP <-> 2-Methyl-1-hydroxybutyl-TPP + CO2  (cytosol)
   Genes: vbs:EGM51_15505

5. 3-methyl-2-oxobutanoate dehydrogenase, 2-Methyl-1-hydroxypropyl-ThPP transforming, EC 1.2.4.4
   2-Methyl-1-hydroxypropyl-TPP + Lipoamide <-> TPP + S-(2-Methylpropionyl)-dihydrolipoamide  (cytosol)
   Genes: vbs:EGM51_15505

6. 3-methyl-2-oxobutanoate dehydrogenase, EC 1.2.4.4
   TPP + H+ + 3-Methyl-2-oxobutanoate <-> CO2 + 2-Methyl-1-hydroxypropyl-TPP  (cytosol)
   Genes: vbs:EGM51_15505

Genes: psyt:DSAG12_01122, cdc:CD196_2070, vbs:EGM51_15505